Biotin metabolism in Shewanella mangrovi
Subsystem of 1515746.3 (emmamglass/ProbioticsAndWomensHealth), a genome-scale metabolic model of Shewanella mangrovi. It holds 7 reactions and 8 genes.
The model file names no subsystems; reactions are grouped by the subsystem or pathway that their identifiers have in BiGG, VMH, KEGG or MetaCyc, so a group may be only a fragment of its pathway.
The model names genes by KEGG entries, such as bsan:CHH28_00370. These are probably homologs, not this organism's own genes.

reaction | equation | compartment | EC | gene rule | PMID
S-Adenosyl-L-Methionine:Malonyl-Coa O-Methyltransferase | Malonyl-CoA + S-Adenosyl-L-methionine <-> Malonyl-CoA methyl ester + S-Adenosyl-homocysteine | cytosol | 2.1.1.197 | bsan:CHH28_00370 or salg:BS332_20850 | -
6-Carboxyhexanoyl-Coa:L-Alanine C-Carboxyhexanoyltransferase (Decarboxylating) | Pimeloyl-CoA + L-Alanine + H+ <-> 8-Amino-7-oxononanoate + CoA + CO2 | cytosol | 2.3.1.47 | shl:Shal_2476 | -
7,8-diaminonanoate transaminase | S-Adenosyl-L-methionine + 8-Amino-7-oxononanoate <-> 7-8-Diaminononanoate + S-Adenosyl-4-methylthio-2-oxobutanoate | cytosol | 2.6.1.62 | salg:BS332_20865 | -
7,8-Diaminononanoate:carbon-dioxide cyclo-ligase | ATP + CO2 + 7-8-Diaminononanoate -> Dethiobiotin + ADP + Phosphate + 3 H+ | cytosol | 6.3.3.3 | sgl:SG1466 or salg:BS332_20845 | -
Biotin:CoA ligase (AMP-forming) | BIOT + ATP -> Biotinyl-5-AMP + PPi | cytosol | 6.2.1.11, 6.3.4.10, 6.3.4.11 | salg:BS332_06120 | -
Biotinyl-5'-AMP:apo-[carboxylase] ligase (AMP-forming) | Apo-[carboxylase] + Biotinyl-5-AMP <-> AMP + 2 H+ + Holo-[carboxylase] | cytosol | 6.3.4.10, 6.3.4.11, 6.3.4.15 | salg:BS332_06120 | -
Pimelyl-[Acyl-Carrier Protein] Methyl Ester Hydrolase | O-[S-(6-methoxycarbonylhexanoyl)pantetheine-4'-phosphoryl]-L-serine(1-) residue + H2O <-> 7-Hydroxy-7-oxoheptanoyl-[acyl-carrier protein] + Methanol | cytosol | 3.1.1.85 | salg:BS332_06940 | -

Genes: bsan:CHH28_00370, salg:BS332_20850, shl:Shal_2476, salg:BS332_20865, sgl:SG1466, salg:BS332_20845, salg:BS332_06120, salg:BS332_06940